Pathway: Thiamine metabolism - Chlamydia pecorum P787
KEGG pathway cpec00730
Organism: Chlamydia pecorum P787 (Prokaryotes > Bacteria > Chlamydiota > Chlamydia)
The steps and any description are KEGG's general ones. This genome's genes are matched to them by orthology.
Class: Metabolism > Metabolism of cofactors and vitamins

[Reactions]
* Thiamin diphosphate => Thiamin triphosphate. Thiamin diphosphate + ADP <=> Thiamin triphosphate + AMP (R11319, EC 2.7.4.3). Catalysed by adenylate kinase: adk (CPE3_0521), adk_1 (CPE3_0720).
* D-Glyceraldehyde 3-phosphate + Pyruvate => 1-Deoxy-D-xylulose 5-phosphate. Pyruvate + D-Glyceraldehyde 3-phosphate <=> 1-Deoxy-D-xylulose 5-phosphate + CO2 (R05636, EC 2.2.1.7). Catalysed by 1-deoxy-D-xylulose-5-phosphate synthase: dxs (CPE3_0304).
* [Enzyme]-cysteine + L-Cysteine => [Enzyme]-S-sulfanylcysteine. [Enzyme]-cysteine + L-Cysteine <=> [Enzyme]-S-sulfanylcysteine + L-Alanine (R07460, EC 2.8.1.7). Catalysed by cysteine desulfurase: CPE3_0388, CPE3_0864.
